One subsystem of 203.100 (emmamglass/ProbioticsAndWomensHealth), a genome-scale metabolic model of Campylobacter rectus: 14 reactions and 20 genes.
The model file names no subsystems; reactions are grouped by the subsystem or pathway that their identifiers have in BiGG, VMH, KEGG or MetaCyc, so a group may be only a fragment of its pathway.
The model names genes by KEGG entries, such as crx:CRECT_1482. These are probably homologs, not this organism's own genes.

reaction | equation | compartment | EC | gene rule | PMID
FCLT | Protoporphyrin + Fe2+ <=> Heme + 2 H+ | cytosol | 4.99.1.1 | crx:CRECT_1482 | -
CobT | Dimethylbenzimidazole + Nicotinate ribonucleotide <=> H+ + Niacin + alpha-Ribazole 5'-phosphate | cytosol | 2.4.2.21 | bpsa:BBU_1201 or bpl:BURPS1106A_1037 | -
alpha-ribazole 5-phosphate phosphatase | alpha-Ribazole 5'-phosphate + H2O => alpha-Ribazole + Phosphate | cytosol | 3.1.3.73 | kre:GWK63_00375 | -
Cobs | alpha-Ribazole + Adenosylcobinamide-GDP <=> GMP + Calomide + H+ | cytosol | 2.7.8.26 | crx:CRECT_0814 | -
Anaerobic Cobalt Chelatase | Co2+ + Sirohydrochlorin <=> Cobalt-precorrin 2 + 2 H+ | cytosol | 4.99.1.3 | kal:KALB_1452 or vbc:C5Q97_14600 | -
S-Adenosyl-L-Methionine:Cobalt-Precorrin-5B (C1)-Methyltransferase | Cobalt-precorrin 5B + S-Adenosyl-L-methionine <=> Cobalt-precorrin 6 + S-Adenosyl-homocysteine + H+ | cytosol | 2.1.1.195 | fpr:FP2_02770 or pth:PTH_0951 or fpa:FPR_29210 | -
RXN-10642 | UroporphyrinogenI + 4 H+ => CoproporphyrinogenI + 4 CO2 | cytosol | 4.1.1.37 | crx:CRECT_1926 | -
(S)-4-Amino-5-oxopentanoate 4,5-aminomutase | L-Glutamate1-semialdehyde <=> 5-Aminolevulinate | cytosol | 5.4.3.8 | crx:CRECT_1545 | -
5-Aminolevulinate hydro-lyase(adding 5-aminolevulinate and | 2 5-Aminolevulinate => Porphobilinogen + 2 H2O + H+ | cytosol | 4.2.1.24 | crx:CRECT_1831 | -
(4-[2-carboxyethyl]-3-[carboxymethyl]pyrrol-2-yl)methyltransferase (hydrolysing) | H2O + 4 Porphobilinogen => Hydroxymethylbilane + 4 NH3 | cytosol | 2.5.1.61, 4.3.1.8 | crx:CRECT_1015 | -
Hydroxymethylbilane hydro-lyase(cyclizing) | Hydroxymethylbilane <=> H2O + UroporphyrinogenIII | cytosol | 4.2.1.75 | crx:CRECT_0472 | -
Uroporphyrinogen Iii Decarboxylase | UroporphyrinogenIII + 4 H+ => 4 CO2 + CoproporphyrinogenIII | cytosol | 4.1.1.37 | crx:CRECT_1926 | -
Coproporphyrinogen-Iii:S-Adenosyl-L-Methionine Oxidoreductase(Decarboxylating) | 2 S-Adenosyl-L-methionine + CoproporphyrinogenIII <=> 2 CO2 + 2 L-Methionine + ProtoporphyrinogenIX + 2 5'-Deoxyadenosine | cytosol | 1.3.98.3, 1.3.99.22 | mbj:KQ51_01244 or ccoh:SAMEA4530647_0698 or crx:CRECT_1828 or crx:CRECT_0915 | -
adenosylcobyric acid synthase (glutamine-hydrolysing) | Adenosyl cobyrinate diamide + 4 H2O + 4 ATP + 4 L-Glutamine <=> Adenosylcobyric acid + 4 ADP + 4 Phosphate + 4 L-Glutamate + 4 H+ | cytosol | 6.3.5.10 | dvn:HQ394_03735 | -

Subsystem: Porphyrin and chlorophyll metabolism